Pathway: Terpenoid backbone biosynthesis - Paenibacillus sp. IHBB 10380
KEGG pathway pih00900
Organism: Paenibacillus sp. IHBB 10380 (Prokaryotes > Bacteria > Bacilli > Paenibacillus)
Projected from a reference pathway through KEGG orthologs, so not all of it need apply to this organism.
Class: Metabolism > Metabolism of terpenoids and polyketides

Terpenoids, also known as isoprenoids, are a large class of natural products consisting of isoprene (C5) units. There are two biosynthetic pathways, the mevalonate pathway and the non-mevalonate pathway or the MEP/DOXP pathway, for the terpenoid building blocks: isopentenyl diphosphate (IPP) and dimethylallyl diphosphate (DMAPP). The action of prenyltransferases then generates higher-order building blocks: geranyl diphosphate (GPP), farsenyl diphosphate (FPP), and geranylgeranyl diphosphate (GGPP), which are the precursors of monoterpenoids (C10), sesquiterpenoids (C15), and diterpenoids (C20), respectively. Condensation of these building blocks gives rise to the precursors of sterols (C30) and carotenoids (C40). The MEP/DOXP pathway is absent in higher animals and fungi, but in green plants the MEP/DOXP and mevalonate pathways co-exist in separate cellular compartments. The MEP/DOXP pathway, operating in the plastids, is responsible for the formation of essential oil monoterpenes and linalyl acetate, some sesquiterpenes, diterpenes, and carotenoids and phytol. The mevalonate pathway, operating in the cytosol, gives rise to triterpenes, sterols, and most sesquiterpenes.

C5 isoprenoid biosynthesis, non-mevalonate pathway (module M00096, complete in this genome)
(1) D-Glyceraldehyde 3-phosphate + Pyruvate <=> 1-Deoxy-D-xylulose 5-phosphate. Pyruvate + D-Glyceraldehyde 3-phosphate <=> 1-Deoxy-D-xylulose 5-phosphate + CO2 (R05636, EC 2.2.1.7). Catalysed by 1-deoxy-D-xylulose-5-phosphate synthase: UB51_04950.
(2) 1-Deoxy-D-xylulose 5-phosphate => 2-C-Methyl-D-erythritol 4-phosphate. 2-C-Methyl-D-erythritol 4-phosphate + NADP+ <=> 1-Deoxy-D-xylulose 5-phosphate + NADPH + H+ (R05688, EC 1.1.1.267). Catalysed by 1-deoxy-D-xylulose-5-phosphate reductoisomerase: UB51_12440.
(3) 2-C-Methyl-D-erythritol 4-phosphate => 4-(Cytidine 5'-diphospho)-2-C-methyl-D-erythritol. 2-C-Methyl-D-erythritol 4-phosphate + CTP <=> 4-(Cytidine 5'-diphospho)-2-C-methyl-D-erythritol + Diphosphate (R05633, EC 2.7.7.60). Catalysed by 2-C-methyl-D-erythritol 4-phosphate cytidylyltransferase: UB51_19695.
(4) 4-(Cytidine 5'-diphospho)-2-C-methyl-D-erythritol => 2-Phospho-4-(cytidine 5'-diphospho)-2-C-methyl-D-erythritol. 4-(Cytidine 5'-diphospho)-2-C-methyl-D-erythritol + ATP <=> 2-Phospho-4-(cytidine 5'-diphospho)-2-C-methyl-D-erythritol + ADP (R05634, EC 2.7.1.148). Catalysed by 4-diphosphocytidyl-2-C-methyl-D-erythritol kinase: ipk (UB51_22270).
(5) 2-Phospho-4-(cytidine 5'-diphospho)-2-C-methyl-D-erythritol => 2-C-Methyl-D-erythritol 2,4-cyclodiphosphate. 2-Phospho-4-(cytidine 5'-diphospho)-2-C-methyl-D-erythritol <=> 2-C-Methyl-D-erythritol 2,4-cyclodiphosphate + CMP (R05637, EC 4.6.1.12). Catalysed by 2-C-methyl-D-erythritol 2,4-cyclodiphosphate synthase: UB51_19690.
(6) 2-C-Methyl-D-erythritol 2,4-cyclodiphosphate => 1-Hydroxy-2-methyl-2-butenyl 4-diphosphate. 2-C-Methyl-D-erythritol 2,4-cyclodiphosphate + 2 Reduced ferredoxin <=> 1-Hydroxy-2-methyl-2-butenyl 4-diphosphate + H2O + 2 Oxidized ferredoxin (R08689, EC 1.17.7.1). Catalysed by (E)-4-hydroxy-3-methylbut-2-enyl-diphosphate synthase: UB51_02145. Alternatively: 1-Hydroxy-2-methyl-2-butenyl 4-diphosphate + H2O + Oxidized flavodoxin <=> 2-C-Methyl-D-erythritol 2,4-cyclodiphosphate + Reduced flavodoxin (R10859, EC 1.17.7.3). Catalysed by (E)-4-hydroxy-3-methylbut-2-enyl-diphosphate synthase: UB51_02145.
(7) 1-Hydroxy-2-methyl-2-butenyl 4-diphosphate => Isopentenyl diphosphate. 1-Hydroxy-2-methyl-2-butenyl 4-diphosphate + 2 Reduced ferredoxin + 2 H+ <=> Isopentenyl diphosphate + 2 Oxidized ferredoxin + H2O (R05884, EC 1.17.7.4). Catalysed by 4-hydroxy-3-methylbut-2-en-1-yl diphosphate reductase: UB51_15520.
(8) Isopentenyl diphosphate <=> Dimethylallyl diphosphate (R01123, EC 5.3.3.2). Catalysed by isopentenyl-diphosphate Delta-isomerase: UB51_20410.

C10-C20 isoprenoid biosynthesis, bacteria (module M00364, complete in this genome)
(1) Dimethylallyl diphosphate + Isopentenyl diphosphate => Geranyl diphosphate. Dimethylallyl diphosphate + Isopentenyl diphosphate <=> Diphosphate + Geranyl diphosphate (R01658, EC 2.5.1.1). Catalysed by geranylgeranyl diphosphate synthase, type II: UB51_04945.
(2) Geranyl diphosphate + Isopentenyl diphosphate => trans,trans-Farnesyl diphosphate. Geranyl diphosphate + Isopentenyl diphosphate <=> Diphosphate + trans,trans-Farnesyl diphosphate (R02003, EC 2.5.1.10). Catalysed by geranylgeranyl diphosphate synthase, type II: UB51_04945.
(3) trans,trans-Farnesyl diphosphate + Isopentenyl diphosphate => Geranylgeranyl diphosphate. trans,trans-Farnesyl diphosphate + Isopentenyl diphosphate <=> Diphosphate + Geranylgeranyl diphosphate (R02061, EC 2.5.1.29). Catalysed by geranylgeranyl diphosphate synthase, type II: UB51_04945.

Further reactions
trans-Anhydromevalonate 5-phosphate => Isopentenyl phosphate. trans-Anhydromevalonate 5-phosphate <=> Isopentenyl phosphate + CO2 (R12895, EC 4.1.1.126). Catalysed by flavin prenyltransferase: UB51_05455.
1-Hydroxy-2-methyl-2-butenyl 4-diphosphate => Dimethylallyl diphosphate. Dimethylallyl diphosphate + 2 Oxidized ferredoxin + H2O <=> 1-Hydroxy-2-methyl-2-butenyl 4-diphosphate + 2 Reduced ferredoxin + 2 H+ (R08210, EC 1.17.7.4). Catalysed by 4-hydroxy-3-methylbut-2-en-1-yl diphosphate reductase: UB51_15520.
trans,trans-Farnesyl diphosphate => di-trans,poly-cis-Undecaprenyl diphosphate. trans,trans-Farnesyl diphosphate + 8 Isopentenyl diphosphate <=> di-trans,poly-cis-Undecaprenyl diphosphate + 8 Diphosphate (R06447, EC 2.5.1.31). Catalysed by undecaprenyl diphosphate synthase: UB51_12450.
trans,trans-Farnesyl diphosphate => all-trans-Heptaprenyl diphosphate. trans,trans-Farnesyl diphosphate + 4 Isopentenyl diphosphate <=> all-trans-Heptaprenyl diphosphate + 4 Diphosphate (R09247, EC 2.5.1.30). Catalysed by heptaprenyl diphosphate synthase component 2: UB51_05465.

Compounds on the reference map, across all species
Pyruvate; Acetyl-CoA; D-Glyceraldehyde 3-phosphate; Isopentenyl diphosphate; Dimethylallyl diphosphate; Acetoacetyl-CoA; Geranyl diphosphate; Geranylgeranyl diphosphate; (S)-3-Hydroxy-3-methylglutaryl-CoA; (R)-Mevalonate; trans,trans-Farnesyl diphosphate; (R)-5-Phosphomevalonate; (2E,6E)-Farnesol; (R)-5-Diphosphomevalonate; all-trans-Hexaprenyl diphosphate; cis-1,4-Polyisoprene; 2-trans,6-trans-Farnesal; all-trans-Nonaprenyl diphosphate; all-trans-Octaprenyl diphosphate; all-trans-Heptaprenyl diphosphate; Protein C-terminal S-farnesyl-L-cysteine; di-trans,poly-cis-Undecaprenyl diphosphate; Protein C-terminal S-farnesyl-L-cysteine methyl ester; Phytyl diphosphate; ditrans,polycis-Polyprenyl diphosphate; Polyprenol; 2-C-Methyl-D-erythritol 4-phosphate; 4-(Cytidine 5'-diphospho)-2-C-methyl-D-erythritol; 2-Phospho-4-(cytidine 5'-diphospho)-2-C-methyl-D-erythritol; 1-Deoxy-D-xylulose 5-phosphate; 2-C-Methyl-D-erythritol 2,4-cyclodiphosphate; 1-Hydroxy-2-methyl-2-butenyl 4-diphosphate; Isoprene; 2-cis,6-trans-Farnesyl diphosphate; all-trans-Decaprenyl diphosphate; trans,octacis-Decaprenyl diphosphate; Farnesylcysteine; 2-cis,6-cis-Farnesyl diphosphate; tritrans,heptacis-Undecaprenyl diphosphate; trans,polycis-Polyprenyl diphosphate; S-Farnesyl protein; trans,trans-Farnesyl phosphate; Isopentenyl phosphate; (R)-Mevalonate 3-phosphate; (R)-Mevalonate 3,5-bisphosphate; trans-Anhydromevalonate 5-phosphate

Modules complete in this genome
C10-C20 isoprenoid biosynthesis, bacteria (M00364)
C5 isoprenoid biosynthesis, non-mevalonate pathway (M00096)

Related pathways
Glycolysis / Gluconeogenesis; Steroid biosynthesis; Ubiquinone and other terpenoid-quinone biosynthesis; Cysteine and methionine metabolism; Sesquiterpenoid and triterpenoid biosynthesis
